De Novo Triacylglycerol Biosynthesis TG(20:0/22:1(13Z)/20:5(5Z,8Z,11Z,14Z,17Z)) (SMP0152808)

Organism: Bos taurus
Category: Metabolite Pathway / Metabolic
Propagated by homology from SMP0019177

Description
A triglyceride (TG, triacylglycerol, TAG, or triacylglyceride) is an ester derived from glycerol and three fatty acids. Triglycerides are the main constituents of body fat in humans and other animals, as well as vegetable fat. They are also present in the blood to enable the bidirectional transference of adipose fat and blood glucose from the liver, and are a major component of human skin oils. (Wikipedia) De novo biosynthesis of triglycerides is also known as the phosphatidic acid pathway, and it is mainly associated with the liver and adipose tissue. All membrane-localized enzymes are coloured dark green in the image. First, dihydroxyacetone phosphate (or glycerone phosphate) from glycolysis is used by the cytosolic enzyme glycerol-3-phosphate dehydrogenase [NAD(+)] to synthesize sn-glycerol 3-phosphate. Second, the mitochondrial outer membrane enzyme glycerol-3-phosphate acyltransferase esterifies an acyl-group to the sn-1 position of sn-glycerol 3-phosphate to form 1-acyl-sn-glycerol 3-phosphate (lysophosphatidic acid or LPA). The next three steps are localized to the endoplasmic reticulum membrane. The enzyme 1-acyl-sn-glycerol-3-phosphate acyltransferase converts LPA into phosphatidic acid (1,2-diacyl-sn-glycerol 3-phosphate) by esterifying an acyl-group to the sn-2 position of the glycerol backbone. Next, magnesium-dependent phosphatidate phosphatase catalyzes the conversion of phosphatidic acid into diacylglycerol. Last, the enzyme diacylglycerol O-acyltransferase synthesizes triacylglycerol from diacylglycerol and a fatty acyl-CoA.

Reactions among these elements
1. Dihydroxyacetone phosphate + NADH => Glycerol 3-phosphate + NAD; catalyst: Glycerol-3-phosphate dehydrogenase [NAD(+)], cytoplasmic (GPD1)
2. Eicosanoyl-CoA + Glycerol 3-phosphate => Coenzyme A + LysoPA(20:0/0:0); catalyst: Glycerol-3-phosphate acyltransferase (GNPAT)
3. LysoPA(20:0/0:0) + Erucoyl-CoA => Coenzyme A + PA(20:0/22:1(13Z)); catalyst: 1-Acyl-sn-glycerol-3-phosphate acyltransferase (AGPAT1)
4. PA(20:0/22:1(13Z)) + Water => DG(20:0/22:1(13Z)/0:0) + Phosphate; catalyst: Phosphatidate phosphatase
5. DG(20:0/22:1(13Z)/0:0) + Eicosapentaenoyl-CoA => TG(20:0/22:1(13Z)/20:5(5Z,8Z,11Z,14Z,17Z)) + Coenzyme A; catalyst: Diacylglycerol O-acyltransferase

Proteins
Glycerol-3-phosphate dehydrogenase [NAD(+)], cytoplasmic (GPD1, Q5EA88)

Metabolites
Coenzyme A; DG(20:0/22:1(13Z)/0:0); Dihydroxyacetone phosphate; Eicosanoyl-CoA; Eicosapentaenoyl-CoA; Erucoyl-CoA; Glycerol 3-phosphate; Hydrogen Ion; LysoPA(20:0/0:0); NAD; NADH; PA(20:0/22:1(13Z)); Phosphate; TG(20:0/22:1(13Z)/20:5(5Z,8Z,11Z,14Z,17Z)); Water

References
PMID 16305752, PMID 16276094, PMID 11860120, PMID 19393038, PMID 11827942, PMID 12077321